Path2Models BMID000000141537: Sulfur metabolism
Organism: Penicillium chrysogenum (strain ATCC 28089 / DSM 1075 / Wisconsin 54-1255)
11 reactions and 10 genes.
The model assigns no subsystems; reactions are grouped by the KEGG pathway of their KEGG reaction, so a group may be only a fragment of its pathway. Arrows are two-way because the pipeline did not curate directions.

1. O3-acetyl-L-serine:hydrogen-sulfide 2-amino-2-carboxyethyltransferase (MNXR30965_i), EC 2.5.1.47, 2.5.1.49, 2.5.1.65, 4.2.99.8
   acetate + L-cysteine zwitterion ⇌ O-acetyl-L-serine zwitterion + hydrogen sulfide  (intracellular)
   Genes: Pc20g10940 or Pc21g14890
   KEGG R00897

2. O4-succinyl-L-homoserine:hydrogen sulfide S-(3-amino-3-carboxypropyl)transferase (MNXR32404_i), EC 2.5.1.-, 2.5.1.48, 4.2.99.9
   O-succinyl-L-homoserinate(1-) + hydrogen sulfide ⇌ homocysteine zwitterion + succinate(2-)  (intracellular)
   Genes: Pc20g08350
   KEGG R01288

3. hydrogen-sulfide:NADP+ oxidoreductase (MNXR32737_i), EC 1.8.1.2, 1.8.2.2
   3 H2O + 3 NADP(+) + hydrogen sulfide ⇌ 3 H(+) + 3 NADPH + HSO(3)(-)  (intracellular)
   Genes: Pc12g08580 or Pc21g02880
   KEGG R00858

4. adenosine 3',5'-bisphosphate,sulfite:oxidized-thioredoxin oxidoreductase (3'-phosphoadenosine-5'-phosphosulfate -forming) (MNXR4102_i), EC 1.8.4.8
   H(+) + thioredoxin disulfide + adenosine 3',5'-bisphosphate + HSO(3)(-) ⇌ thioredoxin + 3'-phosphoadenosine-5'-phosphosulfate  (intracellular)
   Genes: Pc20g03220
   KEGG R02021

5. ATP:adenylylsulfate 3'-phosphotransferase (MNXR513_i), EC 2.7.1.25
   H(+) + 3'-phosphoadenosine-5'-phosphosulfate + ADP ⇌ adenosine 5'-phosphosulfate + ATP  (intracellular)
   Genes: Pc13g08270 or Pc12g08170 or Pc13g06360
   KEGG R00509

6. ATP:sulfate adenylyltransferase (MNXR4764_i), EC 2.7.7.4
   H(+) + ATP + sulfate ⇌ diphosphate(3-) + adenosine 5'-phosphosulfate  (intracellular)
   Genes: Pc20g07710
   KEGG R00529

7. 3'-Phospho-5'-adenylyl sulfate 3'-phosphohydrolase (MNXR966_i), EC 3.1.3.7
   H2O + 3'-phosphoadenosine-5'-phosphosulfate ⇌ adenosine 5'-phosphosulfate + phosphate  (intracellular)
   Genes: Pc12g08170 or Pc13g06360 or Pc13g08270
   KEGG R00508

8. ADP:sulfate adenylyltransferase (MNXR4859_i), EC 2.7.7.5
   H(+) + sulfate + ADP ⇌ adenosine 5'-phosphosulfate + phosphate  (intracellular)
   Genes: Pc20g07710
   KEGG R00530

9. Adenylylsulfate sulfohydrolase (MNXR5457_i), EC 3.6.2.1
   H2O + adenosine 5'-phosphosulfate ⇌ 2 H(+) + AMP + sulfate  (intracellular)
   Genes: Pc20g07710
   KEGG R00531

10. Hydrogen-sulfide:ferredoxin oxidoreductase (MNXR56739_i), EC 1.8.7.1
   8 H(+) + 3 reduced ferredoxin + HSO(3)(-) ⇌ 3 oxidized ferredoxin + 3 H2O + hydrogen sulfide  (intracellular)
   Genes: Pc12g08580 or Pc21g02880
   KEGG R00859

11. hydrogen-sulfide:acceptor oxidoreductase (MNXR56720_i), EC 1.8.99.1
   3 H2O + hydrogen sulfide + an oxidized electron acceptor ⇌ 6 H(+) + AH2 + HSO(3)(-)  (intracellular)
   Genes: Pc12g08580 or Pc21g02880
   KEGG R00861